AGORA2 Helicobacter pylori GAM105Ai: Arginine and proline metabolism
Organism: Helicobacter pylori GAM105Ai
23 reactions and 30 genes.
Reactions are grouped by the subsystem they have in other AGORA2 strains.

1. 1-Pyrroline-4-hydroxy-2-carboxylate aminohydrolase (decyclizing) (1P4H2CBXLAH), EC 3.5.4.22
   1-Pyrroline-4-hydroxy-2-carboxylate + H2O + H+ <-> 2,5-Dioxopentanoate + Ammonium  (cytoplasm)
   Genes: HMPREF1394_RS02895

2. 5-deoxyadenosine nuclosidase (5DOAN)
   5-Deoxyadenosine + H2O -> 5-deoxyribose + Adenine  (cytoplasm)

3. N-acetylornithine carbamoyltransferase (ACOCT), EC 2.1.3.9
   N(2)-acetyl-L-ornithine + Carbamoyl phosphate -> N-Acetyl-L-citrulline + phosphate  (cytoplasm)
   Genes: HMPREF1394_RS07465 or WP_001928097.1

4. Adenosylmethionine Decarboxylase (ADMDC), EC 4.1.1.50
   S-Adenosyl-L-methionine + H+ -> S-Adenosylmethioninamine + CO2  (cytoplasm)

5. amidase (AMID), EC 3.5.1.4
   4-Guanidinobutanamide + H2O -> 4-Guanidinobutanoate + Ammonium  (cytoplasm)
   Genes: HMPREF1394_RS07760

6. L-Arginine:glycine amidinotransferase (ARGAMDTR)
   4-Aminobutanoate + L-arginine <-> 4-Guanidinobutanoate + Ornithine  (cytoplasm)
   Genes: WP_001155108.1 or HMPREF1394_RS02845

7. ornithine transaminase (ORNTA), EC 2.6.1.13
   2-Oxoglutarate + Ornithine -> L-Glutamate 5-semialdehyde + L-glutamate  (cytoplasm)

8. amidase (AMID2), EC 3.5.1.4
   H2O + 2-Phenylacetamide -> Ammonium + phenylacetate  (cytoplasm)
   Genes: HMPREF1394_RS07760

9. amidase (AMID4), EC 3.5.1.4
   Acetamide + H2O -> Acetate + Ammonium  (cytoplasm)
   Genes: HMPREF1394_RS07760

10. amidase (AMID5), EC 3.5.1.4
   Acrylamide + H2O -> acrylate + Ammonium  (cytoplasm)
   Genes: HMPREF1394_RS07760

11. arginine decarboxylase (ARGDC), EC 4.1.1.19
   L-arginine + H+ -> agmatinium(2+) + CO2  (cytoplasm)
   Genes: WP_001927305.1 or HMPREF1394_RS03810

12. Agmantine deiminase (AGMD), EC 3.5.3.12
   agmatinium(2+) + H2O -> N-Carbamoylputrescine + Ammonium  (cytoplasm)
   Genes: HMPREF1394_RS08555

13. Creatinine iminohydrolase (CRTNIH)
   creatinine + H2O + H+ <-> N-Methylhydantoin + Ammonium  (cytoplasm)
   Genes: HMPREF1394_RS10155 or WP_000825025.1 or HMPREF1394_RS10165

14. L-Erythro-4-Hydroxyglutamate:2-Oxoglutarate Aminotransferase (EHGLAT), EC 2.6.1.1
   2-Oxoglutarate + erythro-4-hydroxy-L-glutamate(1-) -> 4-hydroxy-2-oxoglutarate(2-) + L-glutamate  (cytoplasm)
   Genes: WP_001928513.1 or HMPREF1394_RS09335

15. 2-dehydro-3-deoxy-phosphogluconate aldolase (DDPGA), EC 4.1.2.14
   4-hydroxy-2-oxoglutarate(2-) <-> glyoxylate + Pyruvate  (cytoplasm)
   Genes: (HMPREF1394_RS06035 and HMPREF1394_RS06035) or HMPREF1394_RS06035

16. gamma-glutamyl-gamma aminobutyric acid dehydrogenase (GGGABADr), EC 1.2.1.-
   gamma-glutamyl-gamma-butyraldehyde + H2O + NADP+ <-> gamma-glutamyl-gamma aminobutyric acid + 2 H+ + NADPH  (cytoplasm)
   Genes: WP_001927675.1 or HMPREF1394_RS05670

17. Gamma-glutamyl-gamma aminobutyric acid dehydrogenase, NAD (GGGABARr), EC 1.2.1.-
   gamma-glutamyl-gamma-butyraldehyde + H2O + NAD+ <-> gamma-glutamyl-gamma aminobutyric acid + 2 H+ + NADH  (cytoplasm)
   Genes: HMPREF1394_RS05670 or WP_001927675.1

18. methylthioadenosine nucleosidase (MTAN), EC 3.2.2.16
   5-Methylthioadenosine + H2O -> 5-Methylthio-D-ribose + Adenine  (cytoplasm)

19. L-ProlineNADP+ 5-oxidoreductase (P5CRyr), EC 1.5.1.2
   NADP+ + L-proline <-> 1-Pyrroline-5-carboxylate + 2 H+ + NADPH  (cytoplasm)
   Genes: HMPREF1394_RS09655 or WP_001928611.1

20. L-ProlineNAD+ 5-Oxidoreductase (PRO1x), EC 1.5.1.2, 1.5.99.8
   NAD+ + L-proline -> 1-Pyrroline-5-carboxylate + 2 H+ + NADH  (cytoplasm)
   Genes: WP_001928611.1 or HMPREF1394_RS09655

21. Proline Dehydrogenase (PROD2), EC 1.5.-.-, 1.5.99.8
   FAD + L-proline -> 1-Pyrroline-5-carboxylate + FADH2 + H+  (cytoplasm)
   Genes: HMPREF1394_RS08525

22. Proline dehydrogenase (trans-4-Hydroxy-L-proline) (PROD3), EC 1.5.99.8
   trans-4-hydroxy-L-proline + FAD <-> L-1-Pyrroline-3-hydroxy-5-carboxylate + FADH2 + H+  (cytoplasm)
   Genes: HMPREF1394_RS08525

23. urease (UREA), EC 3.5.1.5
   H2O + 2 H+ + Urea -> CO2 + 2 Ammonium  (cytoplasm)
   Genes: (HMPREF1394_RS08445 and HMPREF1394_RS08440 and HMPREF1394_RS08440) or ((WP_001928331.1 or HMPREF1394_RS08460) and HMPREF1394_RS08470 and (WP_000238761.1 or HMPREF1394_RS08465) and (WP_001928330.1 or HMPREF1394_RS08455)) or HMPREF1394_RS10380

Genes: HMPREF1394_RS02895, HMPREF1394_RS07465, WP_001928097.1, HMPREF1394_RS08555, HMPREF1394_RS07760, WP_001155108.1, HMPREF1394_RS02845, WP_001927305.1, HMPREF1394_RS03810, HMPREF1394_RS10155, WP_000825025.1, HMPREF1394_RS10165, HMPREF1394_RS06035, WP_001928513.1, HMPREF1394_RS09335, WP_001927675.1, HMPREF1394_RS05670, HMPREF1394_RS09655, WP_001928611.1, HMPREF1394_RS08525, HMPREF1394_RS08445, HMPREF1394_RS08440, WP_001928331.1, HMPREF1394_RS08460, HMPREF1394_RS08470, WP_000238761.1, HMPREF1394_RS08465, WP_001928330.1, HMPREF1394_RS08455, HMPREF1394_RS10380